Path2Models BMID000000142318: D-Arginine and D-ornithine metabolism
Organism: Staphylococcus lugdunensis (strain N920143)
3 reactions and 1 gene.
The model assigns no subsystems; reactions are grouped by the KEGG pathway of their KEGG reaction, so a group may be only a fragment of its pathway. Arrows are two-way because the pipeline did not curate directions.

- D-argininium(1+) + a 2-oxocarboxylate <=> 5-guanidino-2-oxopentanoate + a D-amino acid in the intracellular. D-Arginine:2-oxoglutarate aminotransferase (EC 2.6.1.21), encoded by SLUG_11780.
- D-ornithinium(1+) + a 2-oxocarboxylate <=> 5-amino-2-oxopentanoic acid zwitterion + a D-amino acid in the intracellular. D-Ornithine:2-oxoglutarate aminotransferase (EC 2.6.1.21), encoded by SLUG_11780.
- NH4(+) + 5-amino-2-oxopentanoic acid zwitterion + hydrogen peroxide <=> D-ornithinium(1+) + H2O + dioxygen in the intracellular. D-Ornithine:oxygen oxidoreductase (deaminating) (EC 1.4.3.3), encoded by SLUG_11780.